Exchange and demand reactions in Legionella pneumophila str. Corby
Subsystem of 400673.7 (emmamglass/PATHGENN), a genome-scale metabolic model of Legionella pneumophila str. Corby. It holds 46 reactions.

Boundary reactions, extracellular, both ways: Mn2+; Malonate; Fe2+; Mg; L-Tyrosine; Deoxycytidine; BIOT; Ca2+; K+; Riboflavin; Citrulline; L-Phenylalanine; Nicotinamide; Thiamin; Folate; Co2+; L-Methionine; L-Histidine; L-Valine; Na+; Pyridoxol; Cl-; Oxaloacetate; Adenosine; Citrate; L-Leucine; Phosphate; H+; H2O; D-glucose-6-phosphate; L-Alanine; L-Arginine; L-Asparagine; L-Aspartate; L-Cysteine; L-Glutamine; L-Glutamate; Glycine; L-Isoleucine; L-Lysine; L-Proline; L-Serine; L-Threonine; L-Tryptophan; D-Glucose.
Boundary reactions, cytosol, leaves the system: Biomass.